One subsystem of B_longum_NCC2705 (cumbof/muODE), a genome-scale metabolic model of an organism or community that the file does not name: 5 reactions and 3 genes.

1. murein D,D-carboxypeptidase (murein5p5p) (periplasm), EC 3.4.16.4
   H2O + two linked disacharide pentapeptide murein units (uncrosslinked, middle of chain) <-> D-Alanine + two linked disacharide pentapeptide and tetrapeptide murein units (uncrosslinked, middle of chain)  (cytosol)
   Genes: NC_004307_2_1211 or NC_004307_2_1303 or NC_004307_2_915

2. murein D,D-carboxypeptidase (murein5px4p) (periplasm), EC 3.4.16.4
   D-Alanine + two disacharide linked murein units, tetrapeptide corsslinked tetrapeptide (A2pm->D-ala) (middle of chain) -> H2O + two disacharide linked murein units, pentapeptide crosslinked tetrapeptide (A2pm->D-ala) (middle of chain)  (cytosol)
   Genes: NC_004307_2_1211 or NC_004307_2_1303 or NC_004307_2_915

3. murein D,D-carboxypeptidase (murein5px4px4p) (periplasm), EC 3.4.16.4
   D-Alanine + three disacharide linked murein units (tetrapeptide crosslinked tetrapeptide (A2pm->D-ala) & tetrapeptide corsslinked tetrapeptide (A2pm->D-ala)) (middle of chain) -> H2O + three disacharide linked murein units (pentapeptide crosslinked tetrapeptide (A2pm->D-ala) tetrapeptide corsslinked tetrapeptide (A2pm->D-ala)) (middle of chain)  (cytosol)
   Genes: NC_004307_2_1211 or NC_004307_2_1303 or NC_004307_2_915

4. murein D,D-carboxypeptidase (murein5p4p) (periplasm), EC 3.4.16.4
   H2O + two linked disacharide pentapeptide and tetrapeptide murein units (uncrosslinked, middle of chain) <-> D-Alanine + two linked disacharide tetrapeptide murein units (uncrosslinked, middle of chain)  (cytosol)
   Genes: NC_004307_2_1211 or NC_004307_2_1303 or NC_004307_2_915

5. murein D,D-carboxypeptidase (murein5p3p) (periplasm), EC 3.4.16.4
   H2O + two linked disacharide pentapeptide and tripeptide murein units (uncrosslinked, middle of chain) <-> D-Alanine + two linked disacharide tetrapeptide and tripeptide murein units (uncrosslinked, middle of chain)  (cytosol)
   Genes: NC_004307_2_1211 or NC_004307_2_1303 or NC_004307_2_915

Genes: NC_004307_2_1211, NC_004307_2_1303, NC_004307_2_915

Subsystem: peptidoglycan maturation (meso-diaminopimelate containing)